AGORA 1.03 Bifidobacterium coryneforme DSM 20216: Purine catabolism
Organism: Bifidobacterium coryneforme DSM 20216
4 reactions and 7 genes.

reaction | equation | compartment | EC | gene rule | PMID
5aizc decarboxylase | 5-amino-1-(5-phospho-D-ribosyl)imidazole-4-carboxylate + H+ → 5-amino-1-(5-phospho-D-ribosyl)imidazole + CO2 | cytosol | - | (g.244860.CDS.866 and g.244860.CDS.174) or g.244860.CDS.174 or g.244860.CDS.866 | -
adenosine hydrolase | Adenosine + H2O → Adenine + D-ribose | cytosol | 3.2.2.1, 3.2.2.7, 3.2.2.8 | (g.244860.CDS.1095 or g.244860.CDS.829) or g.244860.CDS.1345 | -
5-Nucleotidase (IMP) | H2O + IMP → Inosine + phosphate | cytosol | 3.1.3.5, 3.1.3.99 | - | -
xanthine phosphoribosyltransferase | 5-Phospho-alpha-D-ribose 1-diphosphate + Xanthine → Diphosphate + Xanthosine 5-phosphate | cytosol | 2.4.2.22, 2.4.2.8 | g.244860.CDS.1011 or g.244860.CDS.821 | -